L-valine degradation II in an organism or community that the file does not name
Subsystem of HB (cumbof/muODE), a genome-scale metabolic model of an organism or community that the file does not name. It holds 22 reactions and 3 genes.

reaction | equation | compartment | EC | gene rule | PMID
rxn00543_c0: Ethanol:NAD+ oxidoreductase | NAD + Ethanol <-> H+ + NADH + Acetaldehyde | cytosol | 1.1.1.1 | DS996846_1_111 | -
rxn00763_c0: Glycerol:NAD+ oxidoreductase | NAD + Glycerol <-> H+ + NADH + D-Glyceraldehyde | cytosol | 1.1.1.21 | DS996843_1_22 or DS996846_1_111 | -
rxn00806_c0: L-Leucine:2-oxoglutarate aminotransferase | 2-Oxoglutarate + L-Leucine <-> L-Glutamate + 4MOP | cytosol | 2.6.1.42 | DS996839_1_76 | -
rxn00903_c0: L-Valine:2-oxoglutarate aminotransferase | 2-Oxoglutarate + L-Valine <-> L-Glutamate + 3-Methyl-2-oxobutanoate | cytosol | 2.6.1.42 | DS996839_1_76 | -
rxn01575_c0: L-Isoleucine:2-oxoglutarate aminotransferase | 2-Oxoglutarate + L-Isoleucine <-> L-Glutamate + 3MOP | cytosol | 2.6.1.42 | DS996839_1_76 | -
rxn01530_c0: Retinol:NAD+ oxidoreductase | NAD + Retinol <-> H+ + NADH + Retinal | cytosol | 1.1.1.1 | DS996846_1_111 | -
rxn01608_c0: (R)-Mevalonate:NAD+ oxidoreductase | NADH + Mevaldate -> NAD + Mevalonic acid | cytosol | 1.1.1.1 | DS996846_1_111 | -
rxn01710_c0: Propane-1,3-diol:NAD+ 1-oxidoreductase | H+ + NADH + Propanal <-> NAD + Optal | cytosol | 1.1.1.1 | DS996846_1_111 | -
rxn01902_c0: Phenylethylalcohol:NAD+ oxidoreductase | NAD + 2-phenylethanol <-> H+ + NADH + alpha-Tolualdehyde | cytosol | 1.1.1.1 | DS996846_1_111 | -
rxn02996_c0: 4-Hydroxyphenylethanol:NAD+ oxidoreductase | NAD + Tyrosol <-> H+ + NADH + 4-Hydroxyphenylacetaldehyde | cytosol | 1.1.1.1 | DS996846_1_111 | -
rxn03282_c0: rxn03282 | NAD + 5beta-Cholestane-3alpha,7alpha,26-triol <-> H+ + NADH + 3alpha,7alpha-Dihydroxy-5beta-cholestan-26-al | cytosol | 1.1.1.1 | DS996846_1_111 | -
rxn03333_c0: 3,4-Dihydroxyphenylethyleneglycol:NAD+ oxidoreductase | NAD + 3,4-Dihydroxyphenylethyleneglycol <-> H+ + NADH + 3,4-Dihydroxymandelaldehyde | cytosol | 1.1.1.1 | DS996846_1_111 | -
rxn03955_c0: 3-Methylbutanol:NAD(P) oxidoreductase | NAD + Isoamyl alcohol <-> H+ + NADH + 3-Methylbutanal | cytosol | 1.1.1.1 | DS996846_1_111 | -
rxn04726_c0: 1-hydroxymethylnaphthalene:NAD+ oxidoreductase | NAD + 1-Naphthalenemethanol <-> H+ + NADH + 1-Naphthaldehyde | cytosol | 1.1.1.1 | DS996846_1_111 | -
rxn04736_c0: (2-naphthyl)methanol:NAD+ oxidoreductase | NAD + (2-Naphthyl)methanol <-> H+ + NADH + 2-Naphthaldehyde | cytosol | 1.1.1.1 | DS996846_1_111 | -
rxn04908_c0: Trichloroethanol:NAD+ oxidoreductase | H+ + NADH + Chloral hydrate -> H2O + NAD + Trichloroethanol | cytosol | 1.1.1.1 | DS996846_1_111 | -
rxn11809_c0: alcophosphamide:NAD+ oxidoreductase | H+ + NADH + Aldophosphamide <-> NAD + Alcophosphamide | cytosol | 1.1.1.1 | DS996846_1_111 | -
rxn11834_c0: 2-phenyl-1,3-propanediol monocarbamate:NAD+ oxidoreductase | NAD + 2-Phenyl-1,3-propanediol monocarbamate <-> H+ + NADH + 3-Carbamoyl-2-phenylpropionaldehyde | cytosol | 1.1.1.1 | DS996846_1_111 | -
rxn11838_c0: 4-hydroxy-5-phenyltetrahydro-1,3-oxazin-2-one:NAD+ oxidoreductase | NAD + 4-Hydroxy-5-phenyltetrahydro-1,3-oxazin-2-one <-> H+ + NADH + 5-Phenyl-1,3-oxazinane-2,4-dione | cytosol | 1.1.1.1 | DS996846_1_111 | -
rxn13224_c0: aldehyde dehydrogenase (isobutyl alcohol, NAD) | H+ + NADH + 2-methylpropanal -> NAD + Isobutyl alcohol | cytosol | 1.1.1.1 | DS996846_1_111 | -
rxn14054_c0: trans-3-Chloro-2-propene-1-ol:NAD+ oxidoreductase | NAD + trans-3-Chloro-2-propene-1-ol <-> H+ + NADH + 3-Chloroallyl aldehyde | cytosol | 1.1.1.1 | DS996846_1_111 | -
rxn14089_c0: cis-3-Chloro-2-propene-1-ol:NAD+ oxidoreductase | NAD + cis-3-Chloro-2-propene-1-ol <-> H+ + NADH + cis-3-Chloroallyl aldehyde | cytosol | 1.1.1.1 | DS996846_1_111 | -